Pyruvate metabolism in Staphylococcus aureus subsp. aureus str. Newman
Subsystem of 426430.24 (emmamglass/PATHGENN), a genome-scale metabolic model of Staphylococcus aureus subsp. aureus str. Newman. It holds 14 reactions and 29 genes.
The model file names no subsystems; reactions are grouped by the subsystem or pathway that their identifiers have in BiGG, VMH, KEGG or MetaCyc, so a group may be only a fragment of its pathway.
The model names genes by KEGG entries, such as xbo:XBJ1_2174. These are probably homologs, not this organism's own genes.

1. (R)-S-Lactoylglutathione methylglyoxal-lyase (isomerizing), EC 4.4.1.5
   (R)-S-Lactoylglutathione <=> 2-Oxopropanal + GSH  (cytosol)
   Genes: xbo:XBJ1_2174 or mcht:MCHIJ_28720 or sam:MW1463 or cohn:KCTCHS21_57290

2. Glyoxalase Ii, EC 3.1.2.6
   H2O + (R)-S-Lactoylglutathione <=> GSH + H+ + D-Lactate  (cytosol)
   Genes: laci:CW733_06285 or stha:NCTC11429_00631 or myg:ASO20_01050 or phx:KGNDJEFE_00345 or pnp:IJ22_35160 or sav:SAV0087 or sha:SH1371 or tni:TVNIR_1685 or fsi:Flexsi_0903 or sau:SA1375

3. D-Lactate Dehydrogenase, EC 1.1.1.28
   NAD + D-Lactate <=> NADH + Pyruvate + H+  (cytosol)
   Genes: sac:SACOL2535 or sac:SACOL2574

4. Pyruvate:oxygen 2-oxidoreductase (phosphorylating), EC 1.2.3.3
   O2 + Phosphate + Pyruvate + H+ => H2O2 + Acetylphosphate + CO2  (cytosol)
   Genes: sac:SACOL2553

5. Acylphosphatase, EC 3.6.1.7
   Acetylphosphate + H2O => Phosphate + Acetate + H+  (cytosol)
   Genes: sau:SA1236

6. ATP:acetate adenylyltransferase, EC 6.2.1.1
   ATP + Acetate => Acetyl adenylate + PPi  (cytosol)
   Genes: lok:Loa_02491 or sax:USA300HOU_1722 or sae:NWMN_2506

7. Acetyl Adenylate:Coa Acetyltransferase, EC 6.2.1.1
   CoA + Acetyl adenylate <=> AMP + Acetyl-CoA + H+  (cytosol)
   Genes: lok:Loa_02491 or sax:USA300HOU_1722 or sae:NWMN_2506

8. Acetyl-CoA:propanoate CoA-transferase, EC 2.8.3.1
   Acetyl-CoA + Propionate <=> Acetate + Propionyl-CoA  (cytosol)
   Genes: suv:SAVC_00915

9. Pyruvate Formate Lyase, EC 2.3.1.54
   CoA + Pyruvate <=> Acetyl-CoA + Formate  (cytosol)
   Genes: sau:SA0218

10. 'malic' enzyme, EC 1.1.1.38, 1.1.1.39
   NAD + L-Malate <=> NADH + CO2 + Pyruvate  (cytosol)
   Genes: sac:SACOL1749

11. NTP:pyruvate O2-phosphotransferase, EC 2.7.1.40
   NTP + Pyruvate <=> NDP + Phosphoenolpyruvate + H+  (cytosol)
   Genes: sau:SA1520

12. D-Lactaldehyde Dehydrogenase, EC 1.1.1.21, 1.1.1.78, 1.1.1.79
   D-Lactaldehyde + NAD <=> NADH + H+ + 2-Oxopropanal  (cytosol)
   Genes: bpf:BpOF4_16080

13. (R)-Lactate Hydro-Lyase, EC 4.2.1.130
   H2O + 2-Oxopropanal => H+ + D-Lactate  (cytosol)
   Genes: sae:NWMN_0513

14. (S)-Malate:(acceptor) oxidoreductase, EC 1.1.5.4
   FAD + L-Malate <=> Oxaloacetate + FADH2  (cytosol)
   Genes: sac:SACOL2362 or sau:SA2400